Lactobacillus kunkeei strain LAdo (Tjmoutinho/Lactobacillus): Anthocyanin biosynthesis
Organism: Apilactobacillus kunkeei
6 reactions and 1 gene.
The model file names no subsystems; reactions are grouped by the subsystem or pathway that their identifiers have in BiGG, VMH, KEGG or MetaCyc, so a group may be only a fragment of its pathway.

- 4-Coumaroyl-CoA + Pelargonin ⇌ CoA + Pelargonidin 3-O-beta-D-glucoside 5-O-(6-coumaroyl-beta-D-glucoside) in the cytosol. hydroxycinnamoyl-CoA:anthocyanidin 3,5-diglucoside 5-O-glucoside-6'''-O-hydroxycinnamoyltransferase (EC 2.3.1.153), encoded by 148814_._14_._peg_._252.
- Caffeoyl-CoA + Cyanin ⇌ CoA + Cyanidin 3-glucoside 5-caffeoylglucoside in the cytosol. hydroxycinnamoyl-CoA:anthocyanidin 3,5-diglucoside 5-O-glucoside-6'''-O-hydroxycinnamoyltransferase (EC 2.3.1.153), encoded by 148814_._14_._peg_._252.
- Caffeoyl-CoA + Delphin ⇌ CoA + Delphinidin 3-glucoside 5-caffoyl-glucoside in the cytosol. hydroxycinnamoyl-CoA:anthocyanidin 3,5-diglucoside 5-O-glucoside-6'''-O-hydroxycinnamoyltransferase (EC 2.3.1.153), encoded by 148814_._14_._peg_._252.
- 4-Coumaroyl-CoA + Delphin ⇌ CoA + Delphinidin 3-O-beta-D-glucoside 5-O-(6-coumaroyl-beta-D-glucoside) in the cytosol. hydroxycinnamoyl-CoA:anthocyanidin 3,5-diglucoside 5-O-glucoside-6'''-O-hydroxycinnamoyltransferase (EC 2.3.1.153), encoded by 148814_._14_._peg_._252.
- Caffeoyl-CoA + Pelargonin ⇌ CoA + Pelargonidin 3-glucoside 5-caffeoylglucoside in the cytosol. hydroxycinnamoyl-CoA:anthocyanidin 3,5-diglucoside 5-O-glucoside-6'''-O-hydroxycinnamoyltransferase (EC 2.3.1.153), encoded by 148814_._14_._peg_._252.
- 4-Coumaroyl-CoA + Cyanin ⇌ CoA + Cyanidin 3-O-beta-D-glucoside 5-O-(6-coumaroyl-beta-D-glucoside) in the cytosol. hydroxycinnamoyl-CoA:anthocyanidin 3,5-diglucoside 5-O-glucoside-6'''-O-hydroxycinnamoyltransferase (EC 2.3.1.153), encoded by 148814_._14_._peg_._252.